One subsystem of Staphylococcus_aureus_subsp._aureus_USA300_SEED_model (yw595/SEED), a genome-scale metabolic model of Staphylococcus aureus subsp. aureus USA300: 6 reactions and 6 genes.

reaction | equation | compartment | EC | gene rule | PMID
ADPribose ribophosphohydrolase | H2O + ADPribose -> AMP + ribose-5-phosphate | cytosol | 3.6.1.13 | peg.2113 | -
ATP:nicotinamide-nucleotide adenylyltransferase | ATP + Nicotinate ribonucleotide <-> PPi + Deamido-NAD | cytosol | 2.7.7.18 | peg.306 | -
Deamino-NAD+:ammonia ligase (AMP-forming) | ATP + NH3 + Deamido-NAD -> NAD + PPi + AMP | cytosol | 6.3.1.5, 6.3.5.1 | peg.1950 | -
Nicotinamide amidohydrolase | H2O + Nicotinamide -> NH3 + Niacin | cytosol | 3.5.1.19, 3.5.1.4 | peg.1956 | -
Nicotinate D-ribonucleotide:pyrophosphate phosphoribosyltransferase | PPi + Nicotinate ribonucleotide <-> H+ + PRPP + Niacin | cytosol | 2.4.2.11 | peg.1951 | -
ATP:NAD+ 2'-phosphotransferase | ATP + NAD <-> NADP + ADP | cytosol | 2.7.1.23 | peg.1310 | -

Subsystem: NAD and NADP cofactor biosynthesis global